A3R16 (sirno/niche_expansion_data): Purine and Pyrimidine Biosynthesis
Organism: an organism or community that the file does not name
22 reactions and 21 genes.
The model file names no subsystems; reactions are grouped by the subsystem or pathway that their identifiers have in BiGG, VMH, KEGG or MetaCyc, so a group may be only a fragment of its pathway.

reaction | equation | compartment | EC | gene rule | PMID
ADSS: Adenylosuccinate synthase | L-Aspartate + GTP + IMP → N6-(1,2-Dicarboxyethyl)-AMP + GDP + 2 H+ + Phosphate | cytosol | 6.3.4.4 | SEED_fig_6666666_304718_peg_2213 | -
ADSL1r: Adenylsuccinate lyase | N6-(1,2-Dicarboxyethyl)-AMP ⇌ AMP + Fumarate | cytosol | 4.3.2.2 | SEED_fig_6666666_304718_peg_1914 | -
ADSL2r: Adenylosuccinate lyase | (S)-2-[5-Amino-1-(5-phospho-D-ribosyl)imidazole-4-carboxamido]succinate ⇌ 5-Amino-1-(5-Phospho-D-ribosyl)imidazole-4-carboxamide + Fumarate | cytosol | 4.3.2.2 | SEED_fig_6666666_304718_peg_1914 | -
AICART: Phosphoribosylaminoimidazolecarboxamide formyltransferase | 10-Formyltetrahydrofolate + 5-Amino-1-(5-Phospho-D-ribosyl)imidazole-4-carboxamide ⇌ 5-Formamido-1-(5-phospho-D-ribosyl)imidazole-4-carboxamide + 5,6,7,8-Tetrahydrofolate | cytosol | 2.1.2.3 | SEED_fig_6666666_304718_peg_2186 | -
IMPC: IMP cyclohydrolase | H2O + IMP ⇌ 5-Formamido-1-(5-phospho-D-ribosyl)imidazole-4-carboxamide | cytosol | 3.5.4.10 | SEED_fig_6666666_304718_peg_2186 | -
GARFT: Phosphoribosylglycinamide formyltransferase | 10-Formyltetrahydrofolate + N1-(5-Phospho-D-ribosyl)glycinamide ⇌ N2-Formyl-N1-(5-phospho-D-ribosyl)glycinamide + H+ + 5,6,7,8-Tetrahydrofolate | cytosol | 2.1.2.2 | SEED_fig_6666666_304718_peg_2261 | -
PRFGS: Phosphoribosylformylglycinamidine synthase | ATP + N2-Formyl-N1-(5-phospho-D-ribosyl)glycinamide + L-Glutamine + H2O → ADP + 2-(Formamido)-N1-(5-phospho-D-ribosyl)acetamidine + L-Glutamate + H+ + Phosphate | cytosol | 6.3.5.3 | SEED_fig_6666666_304718_peg_3964 | -
PRAIS: Phosphoribosylaminoimidazole synthase | ATP + 2-(Formamido)-N1-(5-phospho-D-ribosyl)acetamidine → ADP + 5-amino-1-(5-phospho-D-ribosyl)imidazole + 2 H+ + Phosphate | cytosol | 6.3.3.1 | SEED_fig_6666666_304718_peg_2260 | -
AIRC2: Phosphoribosylaminoimidazole carboxylase | 5-amino-1-(5-phospho-D-ribosyl)imidazole + ATP + Bicarbonate → 5-phosphoribosyl-5-carboxyaminoimidazole + ADP + H+ + Phosphate | cytosol | 6.3.4.18 | SEED_fig_6666666_304718_peg_1443 or SEED_fig_6666666_304718_peg_4124 | -
AIRC3: Phosphoribosylaminoimidazole carboxylase (mutase rxn) | 5-amino-1-(5-phospho-D-ribosyl)imidazole-4-carboxylate ⇌ 5-phosphoribosyl-5-carboxyaminoimidazole | cytosol | 5.4.99.18 | SEED_fig_6666666_304718_peg_1443 or SEED_fig_6666666_304718_peg_4123 | -
ASPCT: Aspartate carbamoyltransferase | L-Aspartate + Carbamoyl phosphate → N-Carbamoyl-L-aspartate + H+ + Phosphate | cytosol | 2.1.3.2 | SEED_fig_6666666_304718_peg_1260 | -
DHORTS: Dihydroorotase | (S)-Dihydroorotate + H2O ⇌ N-Carbamoyl-L-aspartate + H+ | cytosol | 3.5.2.3 | SEED_fig_6666666_304718_peg_1474 or SEED_fig_6666666_304718_peg_4069 | -
CTPS2: CTP synthase (glutamine) | ATP + L-Glutamine + H2O + UTP → ADP + CTP + L-Glutamate + 2 H+ + Phosphate | cytosol | 6.3.4.2 | SEED_fig_6666666_304718_peg_1786 | -
DHORD2: Dihydoorotic acid dehydrogenase (quinone8) | (S)-Dihydroorotate + Ubiquinone-8 → Orotate + Ubiquinol-8 | cytosol | - | SEED_fig_6666666_304718_peg_1082 | -
ORPT: Orotate phosphoribosyltransferase | Orotidine 5'-phosphate + Diphosphate ⇌ Orotate + 5-Phospho-alpha-D-ribose 1-diphosphate | cytosol | 2.4.2.10 | SEED_fig_6666666_304718_peg_3213 | -
GLUPRT: Glutamine phosphoribosyldiphosphate amidotransferase | L-Glutamine + H2O + 5-Phospho-alpha-D-ribose 1-diphosphate → L-Glutamate + Diphosphate + 5-Phospho-beta-D-ribosylamine | cytosol | 2.4.2.14 | SEED_fig_6666666_304718_peg_2828 | -
PRAGSr: Phosphoribosylglycinamide synthase | ATP + Glycine + 5-Phospho-beta-D-ribosylamine ⇌ ADP + N1-(5-Phospho-D-ribosyl)glycinamide + H+ + Phosphate | cytosol | 6.3.4.13 | SEED_fig_6666666_304718_peg_2184 | -
DHORD5: Dihydroorotic acid (menaquinone-8) | (S)-Dihydroorotate + Menaquinone 8 → Menaquinol 8 + Orotate | cytosol | - | SEED_fig_6666666_304718_peg_1082 | -
IMPD: IMP dehydrogenase | H2O + IMP + NAD+ → H+ + NADH + Xanthosine 5'-phosphate | cytosol | 1.1.1.205 | SEED_fig_6666666_304718_peg_3954 | -
GMPS2: GMP synthase | ATP + L-Glutamine + H2O + Xanthosine 5'-phosphate → AMP + L-Glutamate + GMP + 2 H+ + Diphosphate | cytosol | 6.3.5.2 | SEED_fig_6666666_304718_peg_3955 | -
OMPDC: Orotidine-5'-phosphate decarboxylase | H+ + Orotidine 5'-phosphate → CO2 + UMP | cytosol | 4.1.1.23 | SEED_fig_6666666_304718_peg_2225 | -
PRASCSi: Phosphoribosylaminoimidazolesuccinocarboxamide synthase | 5-amino-1-(5-phospho-D-ribosyl)imidazole-4-carboxylate + L-Aspartate + ATP → (S)-2-[5-Amino-1-(5-phospho-D-ribosyl)imidazole-4-carboxamido]succinate + ADP + H+ + Phosphate | cytosol | 6.3.2.6 | SEED_fig_6666666_304718_peg_2246 | -

Genes: SEED_fig_6666666_304718_peg_1914, SEED_fig_6666666_304718_peg_2213, SEED_fig_6666666_304718_peg_2186, SEED_fig_6666666_304718_peg_1443, SEED_fig_6666666_304718_peg_4124, SEED_fig_6666666_304718_peg_4123, SEED_fig_6666666_304718_peg_1260, SEED_fig_6666666_304718_peg_1786, SEED_fig_6666666_304718_peg_1082, SEED_fig_6666666_304718_peg_1474, SEED_fig_6666666_304718_peg_4069, SEED_fig_6666666_304718_peg_2261, SEED_fig_6666666_304718_peg_2828, SEED_fig_6666666_304718_peg_3955, SEED_fig_6666666_304718_peg_3954, SEED_fig_6666666_304718_peg_2225, SEED_fig_6666666_304718_peg_3213, SEED_fig_6666666_304718_peg_2184, SEED_fig_6666666_304718_peg_2260, SEED_fig_6666666_304718_peg_2246, SEED_fig_6666666_304718_peg_3964